output_pathwaytools_ec042 (PaulineGHG/aucomana), a genome-scale metabolic model of an organism or community that the file does not name: subsystems with one or two reactions (part 6 of 6)

ubiquinol-7 biosynthesis (prokaryotic)
1. 3-demethylubiquinone-7 3-O-methyltransferase
   S-adenosyl-L-methionine + 3-demethylubiquinol-7 => H+ + ubiquinol-7 + S-adenosyl-L-homocysteine  (cytosol)
   Genes: EC042_2472

ubiquinol-10 biosynthesis (eukaryotic)
1. 3-demethylubiquinone-9 3-methyltransferase
   S-adenosyl-L-methionine + 3-demethylubiquinol-10 => H+ + ubiquinol-10 + S-adenosyl-L-homocysteine  (cytosol)
   Genes: EC042_2472

ubiquinol-10 biosynthesis (prokaryotic)
1. 3-demethylubiquinone-9 3-methyltransferase
   S-adenosyl-L-methionine + 3-demethylubiquinol-10 => H+ + ubiquinol-10 + S-adenosyl-L-homocysteine  (cytosol)
   Genes: EC042_2472

dibenzothiophene desulfurization
1. putative flavin reductase (pyrimidine utilization protein F)
   FMN + NADH + 2 H+ => FMNH2 + NAD+  (cytosol)
   Genes: EC042_1082

sphingosine and sphingosine-1-phosphate metabolism
1. putative acyl-CoA synthetase
   palmitate + CoA + ATP => palmitoyl-CoA + diphosphate + AMP  (cytosol)
   Genes: (EC042_1970) or (EC042_2790)

ceramide and sphingolipid recycling and degradation (yeast)
1. putative acyl-CoA synthetase
   palmitate + CoA + ATP => palmitoyl-CoA + diphosphate + AMP  (cytosol)
   Genes: (EC042_1970) or (EC042_2790)

stearate biosynthesis I (animals and fungi)
1. putative acyl-CoA synthetase
   palmitate + CoA + ATP => palmitoyl-CoA + diphosphate + AMP  (cytosol)
   Genes: (EC042_1970) or (EC042_2790)

linoleate biosynthesis II (animals)
1. putative acyl-CoA synthetase
   oleate + CoA + ATP => oleoyl-CoA + AMP + diphosphate  (cytosol)
   Genes: (EC042_1970) or (EC042_2790)

oleate biosynthesis I (plants)
1. putative acyl-CoA synthetase
   oleate + CoA + ATP => oleoyl-CoA + AMP + diphosphate  (cytosol)
   Genes: (EC042_1970) or (EC042_2790)

dimethylsulfoniopropanoate biosynthesis II (Spartina)
1. betaine aldehyde dehydrogenase
   H2O + NAD+ + dimethyl(3-oxopropyl)sulfanium => dimethylsulfoniopropanoate + NADH + 2 H+  (cytosol)
   Genes: EC042_0345

dimethylsulfoniopropanoate biosynthesis I (Wollastonia)
1. betaine aldehyde dehydrogenase
   H2O + NAD+ + dimethyl(3-oxopropyl)sulfanium => dimethylsulfoniopropanoate + NADH + 2 H+  (cytosol)
   Genes: EC042_0345

arsenate detoxification III
1. arsenate reductase
   arsenate + glutathione + a glutaredoxin dithiol + 2 H+ => arsenous acid + a [glutaredoxin]-glutathione disulfide + H2O  (cytosol)
   Genes: EC042_3788

arsenic detoxification (plants)
1. arsenate reductase
   arsenate + glutathione + a glutaredoxin dithiol + 2 H+ => arsenous acid + a [glutaredoxin]-glutathione disulfide + H2O  (cytosol)
   Genes: EC042_3788

3,5-dichlorocatechol degradation
1. putative carboxymethylenebutenolidase
   2-chloro-cis-dienelactone + H2O => H+ + 2-chloromaleylacetate  (cytosol)
   Genes: EC042_4210

3-chlorocatechol degradation I (ortho)
1. putative carboxymethylenebutenolidase
   trans-dienelactone + H2O => H+ + 2-maleylacetate  (cytosol)
   Genes: EC042_4210

4,5-dichlorocatechol degradation
1. putative carboxymethylenebutenolidase
   5-chloro-trans-dienelactone + H2O => 5-chloromaleylacetate + H+  (cytosol)
   Genes: EC042_4210

3,4,6-trichlorocatechol degradation
1. putative carboxymethylenebutenolidase
   2,5-dichloro-trans-dienelactone + H2O => 2,5-dichloromaleylacetate + H+  (cytosol)
   Genes: EC042_4210

spermine and spermidine degradation I
1. spermidine N1-acetyltransferase
   acetyl-CoA + spermine => N1-acetylspermine + CoA + H+  (cytosol)
   Genes: EC042_1731
2. spermidine N1-acetyltransferase
   acetyl-CoA + spermidine => N1-acetylspermidine + H+ + CoA  (cytosol)
   Genes: EC042_1731

queuosine biosynthesis III (queuosine salvage)
1. queuine tRNA-ribosyltransferase
   a guanine34 in tRNA + preQ1 => a 7-aminomethyl-7-deazaguanosine34 in tRNA + guanine  (cytosol)
   Genes: EC042_0439
2. S-adenosylmethionine:tRNA ribosyltransferase-isomerase
   S-adenosyl-L-methionine + a 7-aminomethyl-7-deazaguanosine34 in tRNA => an epoxyqueuosine34 in tRNA + adenine + L-methionine + H+  (cytosol)
   Genes: EC042_0438

DIBOA-glucoside biosynthesis
1. tryptophan synthase
   (1S,2R)-1-C-(indol-3-yl)glycerol 3-phosphate <=> indole + D-glyceraldehyde 3-phosphate  (cytosol)
   Genes: (EC042_1386) or (EC042_1387)

guanylyl molybdenum cofactor biosynthesis
1. molybdopterin-guanine dinucleotide biosynthesis protein B
   MoO2-molybdopterin cofactor + GTP + H+ => guanylyl molybdenum cofactor + diphosphate  (cytosol)
   Genes: (EC042_4229) or (EC042_4230)

taurine degradation IV
1. alpha-ketoglutarate-dependent taurine dioxygenase
   taurine + 2-oxoglutarate + dioxygen => H+ + sulfite + 2-aminoacetaldehyde + succinate + CO2  (cytosol)
   Genes: EC042_0402

L-alanine biosynthesis III
1. cysteine desulfurase
   L-cysteine + an [L-cysteine desulfurase]-L-cysteine => L-alanine + an [L-cysteine desulfurase]-S-sulfanyl-L-cysteine  (cytosol)
   Genes: (EC042_1847) or (EC042_2734)

molybdopterin biosynthesis
1. cysteine desulfurase
   L-cysteine + an [L-cysteine desulfurase]-L-cysteine => L-alanine + an [L-cysteine desulfurase]-S-sulfanyl-L-cysteine  (cytosol)
   Genes: (EC042_1847) or (EC042_2734)

tRNA-uridine 2-thiolation (mammalian mitochondria)
1. cysteine desulfurase
   L-cysteine + an [L-cysteine desulfurase]-L-cysteine => L-alanine + an [L-cysteine desulfurase]-S-sulfanyl-L-cysteine  (cytosol)
   Genes: (EC042_1847) or (EC042_2734)

tRNA-uridine 2-thiolation (yeast mitochondria)
1. cysteine desulfurase
   L-cysteine + an [L-cysteine desulfurase]-L-cysteine => L-alanine + an [L-cysteine desulfurase]-S-sulfanyl-L-cysteine  (cytosol)
   Genes: (EC042_1847) or (EC042_2734)

tRNA-uridine 2-thiolation (cytoplasmic)
1. cysteine desulfurase
   L-cysteine + an [L-cysteine desulfurase]-L-cysteine => L-alanine + an [L-cysteine desulfurase]-S-sulfanyl-L-cysteine  (cytosol)
   Genes: (EC042_1847) or (EC042_2734)

tRNA-uridine 2-thiolation (thermophilic bacteria)
1. cysteine desulfurase
   L-cysteine + an [L-cysteine desulfurase]-L-cysteine => L-alanine + an [L-cysteine desulfurase]-S-sulfanyl-L-cysteine  (cytosol)
   Genes: (EC042_1847) or (EC042_2734)

methanol oxidation to carbon dioxide
1. formate hydrogenlyase
   formate + an oxidized hydrogenase 3 => CO2 + a reduced hydrogenase 3  (cytosol)
   Genes: (EC042_2914) or (EC042_2915) or (EC042_2913) or (EC042_2918) or (EC042_2917) or (EC042_2916)

nitrate reduction VIII (dissimilatory)
1. periplasmic nitrate reductase
   nitrate [cytosol] + 2 H+ [cytosol] + a menaquinol [cytosol] => nitrite [cytosol] + H2O [cytosol] + a menaquinone [cytosol] + 2 H+ [extracellular]
   Genes: (EC042_1594) or (EC042_1596) or (EC042_1282) or (EC042_1597) or (EC042_2447) or (EC042_1595)

pyruvate fermentation to acetate VIII
1. aldehyde dehydrogenase B
   acetaldehyde + NADP+ + H2O => acetate + NADPH + 2 H+  (cytosol)
   Genes: EC042_3898

hydrogen oxidation I (aerobic)
1. probable Ni/Fe-hydrogenase
   H2 + an oxidized unknown electron carrier <=> a reduced unknown two electron carrier  (cytosol)
   Genes: (EC042_3287) or (EC042_3280) or (EC042_1057) or (EC042_3284) or (EC042_1058) or (EC042_3282) or (EC042_1059)

GDP-D-glycero-alpha-D-manno-heptose biosynthesis
1. phosphoheptose isomerase
   D-sedoheptulose 7-phosphate => D-glycero-D-manno-heptose 7-phosphate  (cytosol)
   Genes: EC042_0239

candicidin biosynthesis
1. acetyl-coenzyme A carboxylase carboxyl transferase subunit alpha
   acetyl-CoA + a [carboxyl-carrier protein dimer]-N6-carboxybiotinyl-L-lysine => malonyl-CoA + a [biotin carboxyl-carrier-protein dimer]-N6-biotinyl-L-lysine  (cytosol)
   Genes: (EC042_2560) or (EC042_2557) or (EC042_0183) or (EC042_3539)

lipoate biosynthesis and incorporation II
1. lipoate-protein ligase A
   a [lipoyl-carrier protein]-L-lysine + octanoate + ATP => a [lipoyl-carrier protein] N6-octanoyl-L-lysine + AMP + diphosphate + H+  (cytosol)
   Genes: EC042_4883
2. lipoic acid synthetase
   a [lipoyl-carrier protein] N6-octanoyl-L-lysine + 2 a reduced ferredoxin [iron-sulfur] cluster + 2 S-adenosyl-L-methionine + an [Fe-S] cluster scaffold protein carrying a [4Fe-4S]+2 cluster + 6 H+ => a [lipoyl-carrier protein]-N6-[(R)-dihydrolipoyl]-L-lysine + 2 5'-deoxyadenosine + 2 L-methionine + an [Fe-S] cluster scaffold protein + 2 S2- + 4 Fe2+ + 2 an oxidized ferredoxin [iron-sulfur] cluster  (cytosol)
   Genes: EC042_0663

uracil degradation III
1. cyanase
   carbamate + 2 H+ => CO2 + ammonium  (cytosol)

muropeptide degradation
1. muramoyltetrapeptide carboxypeptidase
   L-alanyl-γ-D-glutamyl-meso-2,6-diaminopimeloyl-D-alanine + H2O => L-alanyl-γ-D-glutamyl-meso-diaminopimelate + D-alanine  (cytosol)
   Genes: EC042_1243
2. aminoacyl-histidine dipeptidase
   L-alanyl-L-glutamate + H2O => L-alanine + L-glutamate  (cytosol)
   Genes: EC042_0298

hydrogen to trimethylamine N-oxide electron transfer
1. hydrogen:menaquinone oxidoreductase
   a menaquinone [cytosol] + 2 H+ [cytosol] + H2 [extracellular] <=> a menaquinol [cytosol] + 2 H+ [extracellular]
   Genes: (EC042_3287) or (EC042_3280) or (EC042_3285) or (EC042_3284) or (EC042_3282) or (EC042_1059)

glycerol-3-phosphate to cytochrome bo oxidase electron transfer
1. sn-glycerol 3-phosphate:ubiquinone oxidoreductase
   a ubiquinone + sn-glycerol 3-phosphate => an ubiquinol + glycerone phosphate  (cytosol)
   Genes: (EC042_2484) or (EC042_3686) or (EC042_2485)
2. cytochrome o ubiquinol oxidase
   dioxygen [cytosol] + 5 H+ [cytosol] + 2 an ubiquinol [cytosol] => 2 H2O [cytosol] + 2 a ubiquinone [cytosol] + 5 H+ [extracellular]
   Genes: (EC042_0469) or (EC042_0468) or (EC042_0470)

NADH to cytochrome bd oxidase electron transfer II
1. cytochrome d ubiquinol oxidase
   2 an ubiquinol [cytosol] + dioxygen [cytosol] + 4 H+ [cytosol] => 2 a ubiquinone [cytosol] + 4 H+ [extracellular] + 2 H2O [cytosol]
   Genes: (EC042_0759) or (EC042_1063) or (EC042_0760) or (EC042_1064)
2. NADH-quinone oxidoreductase
   a ubiquinone + NADH + H+ => an ubiquinol + NAD+  (cytosol)
   Genes: (EC042_2529) or (EC042_2525) or (EC042_2526) or (EC042_2519) or (EC042_2528) or (EC042_2522) or (EC042_2521) or (EC042_2527) or (EC042_2523) or (EC042_2518) or (EC042_2524) or (EC042_2517) or (EC042_2520)

succinate to cytochrome bd oxidase electron transfer
1. cytochrome d ubiquinol oxidase
   2 an ubiquinol [cytosol] + dioxygen [cytosol] + 4 H+ [cytosol] => 2 a ubiquinone [cytosol] + 4 H+ [extracellular] + 2 H2O [cytosol]
   Genes: (EC042_0759) or (EC042_1063) or (EC042_0760) or (EC042_1064)
2. fumarate reductase
   a ubiquinone + succinate => an ubiquinol + fumarate  (cytosol)
   Genes: (EC042_0741) or (EC042_0739) or (EC042_4630) or (EC042_4629) or (EC042_0742)

proline to cytochrome bo oxidase electron transfer
1. cytochrome o ubiquinol oxidase
   dioxygen [cytosol] + 5 H+ [cytosol] + 2 an ubiquinol [cytosol] => 2 H2O [cytosol] + 2 a ubiquinone [cytosol] + 5 H+ [extracellular]
   Genes: (EC042_0469) or (EC042_0468) or (EC042_0470)
2. bifunctional protein PutA [includes: proline dehydrogenase; delta-1-pyrroline-5-carboxylate dehydrogenase]
   a ubiquinone + L-proline => an ubiquinol + H+ + (S)-1-pyrroline-5-carboxylate  (cytosol)
   Genes: EC042_1089

succinate to cytochrome bo oxidase electron transfer
1. cytochrome o ubiquinol oxidase
   dioxygen [cytosol] + 5 H+ [cytosol] + 2 an ubiquinol [cytosol] => 2 H2O [cytosol] + 2 a ubiquinone [cytosol] + 5 H+ [extracellular]
   Genes: (EC042_0469) or (EC042_0468) or (EC042_0470)
2. fumarate reductase
   a ubiquinone + succinate => an ubiquinol + fumarate  (cytosol)
   Genes: (EC042_0741) or (EC042_0739) or (EC042_4630) or (EC042_4629) or (EC042_0742)

D-lactate to cytochrome bo oxidase electron transfer
1. cytochrome o ubiquinol oxidase
   dioxygen [cytosol] + 5 H+ [cytosol] + 2 an ubiquinol [cytosol] => 2 H2O [cytosol] + 2 a ubiquinone [cytosol] + 5 H+ [extracellular]
   Genes: (EC042_0469) or (EC042_0468) or (EC042_0470)

NADH to cytochrome bo oxidase electron transfer II
1. cytochrome o ubiquinol oxidase
   dioxygen [cytosol] + 5 H+ [cytosol] + 2 an ubiquinol [cytosol] => 2 H2O [cytosol] + 2 a ubiquinone [cytosol] + 5 H+ [extracellular]
   Genes: (EC042_0469) or (EC042_0468) or (EC042_0470)
2. NADH-quinone oxidoreductase
   a ubiquinone + NADH + H+ => an ubiquinol + NAD+  (cytosol)
   Genes: (EC042_2529) or (EC042_2525) or (EC042_2526) or (EC042_2519) or (EC042_2528) or (EC042_2522) or (EC042_2521) or (EC042_2527) or (EC042_2523) or (EC042_2518) or (EC042_2524) or (EC042_2517) or (EC042_2520)

aerobic respiration II (cytochrome c) (yeast)
1. NADH-quinone oxidoreductase
   a ubiquinone + NADH + H+ => an ubiquinol + NAD+  (cytosol)
   Genes: (EC042_2529) or (EC042_2525) or (EC042_2526) or (EC042_2519) or (EC042_2528) or (EC042_2522) or (EC042_2521) or (EC042_2527) or (EC042_2523) or (EC042_2518) or (EC042_2524) or (EC042_2517) or (EC042_2520)
2. fumarate reductase
   a ubiquinone + succinate => an ubiquinol + fumarate  (cytosol)
   Genes: (EC042_0741) or (EC042_0739) or (EC042_4630) or (EC042_4629) or (EC042_0742)

nitrate reduction VIIIb (dissimilatory)
1. NADH-quinone oxidoreductase
   a ubiquinone + NADH + H+ => an ubiquinol + NAD+  (cytosol)
   Genes: (EC042_2529) or (EC042_2525) or (EC042_2526) or (EC042_2519) or (EC042_2528) or (EC042_2522) or (EC042_2521) or (EC042_2527) or (EC042_2523) or (EC042_2518) or (EC042_2524) or (EC042_2517) or (EC042_2520)
2. periplasmic nitrate reductase
   an ubiquinol [cytosol] + 2 H+ [cytosol] + nitrate [cytosol] => a ubiquinone [cytosol] + 2 H+ [extracellular] + nitrite [cytosol] + H2O [cytosol]
   Genes: (EC042_1594) or (EC042_1596) or (EC042_1282) or (EC042_1597) or (EC042_2447) or (EC042_1595)

oleate beta-oxidation (thioesterase-dependent, yeast)
1. fatty oxidation complex subunit alpha [includes: enoyl-CoA hydratase; delta(3)-cis-delta(2)-trans-enoyl-CoA isomerase; 3-hydroxyacyl-CoA dehydrogenase; 3 hydroxybutyryl-CoA epimerase]
   (2E,5Z)-tetradecenoyl-CoA <=> (3E,5Z)-tetradeca-3,5-dienoyl-CoA  (cytosol)
   Genes: EC042_4224
2. acyl-CoA thioesterase II
   (3E,5Z)-tetradeca-3,5-dienoyl-CoA + H2O => H+ + (3E,5Z)-tetradecadienoate + CoA  (cytosol)
   Genes: EC042_0490

pseudouridine degradation
1. tRNA pseudouridine synthase A
   D-ribofuranose 5-phosphate + uracil <=> pseudouridine 5'-phosphate + H2O  (cytosol)
   Genes: EC042_2559

cis-zeatin biosynthesis
1. tRNA delta-2-isopentenylpyrophosphate (IPP) transferase
   an adenosine37 in tRNA + prenyl diphosphate => N6-(3-methylbut-2-en-1-yl)-adenosine37 in tRNA + diphosphate  (cytosol)
   Genes: EC042_4644

alkylnitronates degradation
1. nitrite reductase
   nitrite + 3 NAD(P)H + 5 H+ => ammonium + 3 NAD(P)+ + 2 H2O  (cytosol)
   Genes: (EC042_3627) or (EC042_3628)

5'-deoxyadenosine degradation II
1. MTA/SAH nucleosidase (5'-methylthioadenosine nucleosidase)
   5'-deoxyadenosine + H2O => 5-deoxy-D-ribose + adenine  (cytosol)
   Genes: EC042_0159

chitobiose degradation
1. putative chitobiose-phosphate hydrolase
   N,N'-diacetylchitobiose 6'-phosphate + H2O => N-monoacetylchitobiose 6'-phosphate + acetate  (cytosol)
   Genes: EC042_1898
2. 6-phospho-beta-glucosidase
   N-monoacetylchitobiose 6'-phosphate + H2O => N-acetyl-D-glucosamine 6-phosphate + D-glucosamine  (cytosol)
   Genes: (EC042_2909) or (EC042_3113) or (EC042_1899)

theophylline degradation
1. xanthine dehydrogenase
   xanthine + H2O + NAD+ <=> urate + NADH + H+  (cytosol)
   Genes: (EC042_3079) or (EC042_0316) or (EC042_3078) or (EC042_0314) or (EC042_3077) or (EC042_0315)

caffeine degradation III (bacteria, via demethylation)
1. xanthine dehydrogenase
   xanthine + H2O + NAD+ <=> urate + NADH + H+  (cytosol)
   Genes: (EC042_3079) or (EC042_0316) or (EC042_3078) or (EC042_0314) or (EC042_3077) or (EC042_0315)

lipoate biosynthesis and incorporation I
1. lipoyltransferase (lipoate-protein ligase B)
   an octanoyl-[acp] + a [lipoyl-carrier protein]-L-lysine => a [lipoyl-carrier protein] N6-octanoyl-L-lysine + a soluble [acyl-carrier protein] + H+  (cytosol)
   Genes: EC042_0665
2. lipoic acid synthetase
   a [lipoyl-carrier protein] N6-octanoyl-L-lysine + 2 a reduced ferredoxin [iron-sulfur] cluster + 2 S-adenosyl-L-methionine + an [Fe-S] cluster scaffold protein carrying a [4Fe-4S]+2 cluster + 6 H+ => a [lipoyl-carrier protein]-N6-[(R)-dihydrolipoyl]-L-lysine + 2 5'-deoxyadenosine + 2 L-methionine + an [Fe-S] cluster scaffold protein + 2 S2- + 4 Fe2+ + 2 an oxidized ferredoxin [iron-sulfur] cluster  (cytosol)
   Genes: EC042_0663

actinorhodin biosynthesis
1. putative aldo/keto reductase
   a 3,5,7,9,11,13,15-hepta-oxo-hexadecanoyl-[PKS-acp] + NADPH + H+ => 9-hydroxy-3,5,7,11,13,15-hexaoxohexadecanoyl-[PKS-acp] + NADP+  (cytosol)
   Genes: (EC042_0335) or (EC042_3032) or (EC042_1817) or (EC042_0332) or (EC042_3292) or (EC042_1532) or (EC042_0331) or (EC042_1947) or (EC042_0457)

succinate to plastoquinol oxidase
1. fumarate reductase
   succinate [extracellular] + a plastoquinone [cytosol] => fumarate [extracellular] + a plastoquinol [cytosol]
   Genes: (EC042_4629) or (EC042_0741) or (EC042_4630)

succinate to chytochrome c oxidase via cytochrome c6
1. fumarate reductase
   succinate [extracellular] + a plastoquinone [cytosol] => fumarate [extracellular] + a plastoquinol [cytosol]
   Genes: (EC042_4629) or (EC042_0741) or (EC042_4630)

succinate to cytochrome c oxidase via plastocyanin
1. fumarate reductase
   succinate [extracellular] + a plastoquinone [cytosol] => fumarate [extracellular] + a plastoquinol [cytosol]
   Genes: (EC042_4629) or (EC042_0741) or (EC042_4630)

ubiquinol-6 biosynthesis from 4-aminobenzoate (yeast)
1. 3-demethylubiquinol-6 3-O-methyltransferase
   S-adenosyl-L-methionine + 3-demethylubiquinol-6 => H+ + ubiquinol-6 + S-adenosyl-L-homocysteine  (cytosol)
   Genes: EC042_2472

ubiquinol-6 biosynthesis from 4-hydroxybenzoate (eukaryotic)
1. 3-demethylubiquinol-6 3-O-methyltransferase
   S-adenosyl-L-methionine + 3-demethylubiquinol-6 => H+ + ubiquinol-6 + S-adenosyl-L-homocysteine  (cytosol)
   Genes: EC042_2472

leukotriene biosynthesis
1. gamma-glutamyltranspeptidase
   leukotriene-C4 + a proteinogenic amino acid => an α-(γ-L-glutamyl)-L-amino acid + leukotriene-D4  (cytosol)
   Genes: EC042_3708

L-methionine degradation I (to L-homocysteine)
1. S-adenosylmethionine synthetase
   ATP + H2O + L-methionine => S-adenosyl-L-methionine + phosphate + diphosphate  (cytosol)
   Genes: EC042_3149

2'-deoxymugineic acid phytosiderophore biosynthesis
1. S-adenosylmethionine synthetase
   ATP + H2O + L-methionine => S-adenosyl-L-methionine + phosphate + diphosphate  (cytosol)
   Genes: EC042_3149

ethylene biosynthesis I (plants)
1. S-adenosylmethionine synthetase
   ATP + H2O + L-methionine => S-adenosyl-L-methionine + phosphate + diphosphate  (cytosol)
   Genes: EC042_3149

S-adenosyl-L-methionine biosynthesis
1. S-adenosylmethionine synthetase
   ATP + H2O + L-methionine => S-adenosyl-L-methionine + phosphate + diphosphate  (cytosol)
   Genes: EC042_3149

spermidine biosynthesis I
1. S-adenosylmethionine decarboxylase proenzyme [contains: S-adenosylmethionine decarboxylase beta chain; S-adenosylmethionine decarboxylase alpha chain]
   S-adenosyl-L-methionine + H+ => CO2 + S-adenosyl 3-(methylsulfanyl)propylamine  (cytosol)
   Genes: EC042_0119
2. spermidine synthase
   putrescine + S-adenosyl 3-(methylsulfanyl)propylamine <=> H+ + spermidine + S-methyl-5'-thioadenosine  (cytosol)
   Genes: EC042_0120

spermine biosynthesis
1. S-adenosylmethionine decarboxylase proenzyme [contains: S-adenosylmethionine decarboxylase beta chain; S-adenosylmethionine decarboxylase alpha chain]
   S-adenosyl-L-methionine + H+ => CO2 + S-adenosyl 3-(methylsulfanyl)propylamine  (cytosol)
   Genes: EC042_0119

sedoheptulose bisphosphate bypass
1. fructose-bisphosphate aldolase class 2
   D-sedoheptulose 1,7-bisphosphate <=> glycerone phosphate + D-erythrose 4-phosphate  (cytosol)
   Genes: (EC042_3134) or (EC042_2329)

N-3-oxalyl-L-2,3-diaminopropanoate biosynthesis
1. serine acetyltransferase
   L-serine + acetyl-CoA => O-acetyl-L-serine + CoA  (cytosol)
   Genes: EC042_3917

D-cycloserine biosynthesis
1. serine acetyltransferase
   L-serine + acetyl-CoA => O-acetyl-L-serine + CoA  (cytosol)
   Genes: EC042_3917

shikimate degradation I
1. quinate/shikimate dehydrogenase
   shikimate + a quinone => 3-dehydroshikimate + a quinol  (cytosol)
   Genes: EC042_1859

D-sorbitol degradation II
1. sorbitol-6-phosphate 2-dehydrogenase
   D-sorbitol 6-phosphate + NAD+ <=> keto-D-fructose 6-phosphate + NADH + H+  (cytosol)
   Genes: (EC042_2898) or (EC042_4389)

indolmycin biosynthesis
1. L-glutamate 5-semialdehyde dehydratase (spontaneous)
   H+ + H2O + (S)-1-pyrroline-5-carboxylate <=> L-glutamate-5-semialdehyde  (cytosol)

pyruvate fermentation to acetate VI
1. succinyl-CoA synthetase beta chain
   succinate + CoA + ATP <=> succinyl-CoA + ADP + phosphate  (cytosol)
   Genes: EC042_0745

nicotine degradation II (pyrrolidine pathway)
1. succinate-semialdehyde dehydrogenase [NADP+]
   succinate semialdehyde + H2O + NADP+ => succinate + NADPH + 2 H+  (cytosol)
   Genes: EC042_2858

4-hydroxyphenylacetate degradation
1. succinate-semialdehyde dehydrogenase [NADP+]
   succinate semialdehyde + H2O + NADP+ => succinate + NADPH + 2 H+  (cytosol)
   Genes: EC042_2858

dissimilatory sulfate reduction I (to hydrogen sufide))
1. Sulfate adenylyltransferase
   H+ + ATP + sulfate <=> adenosine 5'-phosphosulfate + diphosphate  (cytosol)
   Genes: (EC042_2945) or (EC042_2946)

assimilatory sulfate reduction II
1. Sulfate adenylyltransferase
   H+ + ATP + sulfate <=> adenosine 5'-phosphosulfate + diphosphate  (cytosol)
   Genes: (EC042_2945) or (EC042_2946)

sulfite oxidation III
1. Sulfate adenylyltransferase
   H+ + ATP + sulfate <=> adenosine 5'-phosphosulfate + diphosphate  (cytosol)
   Genes: (EC042_2945) or (EC042_2946)

assimilatory sulfate reduction III
1. Sulfate adenylyltransferase
   H+ + ATP + sulfate <=> adenosine 5'-phosphosulfate + diphosphate  (cytosol)
   Genes: (EC042_2945) or (EC042_2946)
2. sulfite reductase (NADPH)
   sulfite + 3 NADPH + 5 H+ => hydrogen sulfide + 3 H2O + 3 NADP+  (cytosol)
   Genes: (EC042_2958) or (EC042_2959)

lactose and galactose degradation I
1. putative tagatose 6-phosphate kinase
   D-tagatofuranose 6-phosphate + ATP => H+ + D-tagatofuranose 1,6-bisphosphate + ADP  (cytosol)
   Genes: (EC042_3423) or (EC042_2327)
2. tagatose-1,6-bisphosphate aldolase
   D-tagatofuranose 1,6-bisphosphate => glycerone phosphate + D-glyceraldehyde 3-phosphate  (cytosol)
   Genes: (EC042_3431) or (EC042_2328)

thiamine salvage I
1. thiamine kinase
   thiamine + ATP => H+ + thiamine phosphate + ADP  (cytosol)
   Genes: EC042_1176
2. thiamine-monophosphate kinase
   thiamine phosphate + ATP => thiamine diphosphate + ADP  (cytosol)
   Genes: EC042_0452

thiamine diphosphate biosynthesis IV (eukaryotes)
1. thiamine-phosphate pyrophosphorylase
   4-methyl-5-(2-phosphooxyethyl)thiazole + 4-amino-2-methyl-5-(diphosphooxymethyl)pyrimidine + H+ => thiamine phosphate + diphosphate  (cytosol)
   Genes: EC042_4360

acyl-CoA hydrolysis
1. acyl-CoA thioesterase II
   a 2,3,4-saturated fatty acyl CoA + H2O => a 2,3,4-saturated fatty acid + CoA + H+  (cytosol)
   Genes: (EC042_0544) or (EC042_0490)

thioredoxin pathway
1. thioredoxin reductase
   an oxidized thioredoxin + NADPH + H+ => a reduced thioredoxin + NADP+  (cytosol)
   Genes: EC042_0980

thiosulfate disproportionation IV (rhodanese)
1. putative thiosulfate sulfurtransferase
   thiosulfate + hydrogen cyanide => 2 H+ + sulfite + thiocyanate  (cytosol)
   Genes: (EC042_1922) or (EC042_3685)

L-threonine degradation V
1. threonine dehydratase biosynthetic (threonine deaminase)
   L-threonine => ammonium + 2-oxobutanoate  (cytosol)
   Genes: (EC042_3409) or (EC042_4150) or (EC042_3404)

aminopropanol phosphate biosynthesis II
1. L-threonine 3-dehydrogenase
   L-threonine + NAD+ => L-2-amino-3-oxobutanoate + NADH + H+  (cytosol)
   Genes: EC042_3926
2. L-2-amino-3-oxobutanoate decarboxylation (spontaneous)
   L-2-amino-3-oxobutanoate + H+ => aminoacetone + CO2  (cytosol)

L-threonine degradation III (to methylglyoxal)
1. L-threonine 3-dehydrogenase
   L-threonine + NAD+ => L-2-amino-3-oxobutanoate + NADH + H+  (cytosol)
   Genes: EC042_3926
2. L-2-amino-3-oxobutanoate decarboxylation (spontaneous)
   L-2-amino-3-oxobutanoate + H+ => aminoacetone + CO2  (cytosol)

glycine biosynthesis IV
1. low specificity L-threonine aldolase
   L-threonine <=> glycine + acetaldehyde  (cytosol)
   Genes: EC042_0962

trehalose biosynthesis I
1. alpha,alpha-trehalose-phosphate synthase [UDP-forming]
   UDP-α-D-glucose + D-glucopyranose 6-phosphate => α,α-trehalose 6-phosphate + UDP + H+  (cytosol)
   Genes: EC042_2060
2. trehalose phosphatase
   α,α-trehalose 6-phosphate + H2O => α,α-trehalose + phosphate  (cytosol)
   Genes: EC042_2061

trehalose biosynthesis II
1. trehalose phosphatase
   α,α-trehalose 6-phosphate + H2O => α,α-trehalose + phosphate  (cytosol)
   Genes: EC042_2061

trehalose biosynthesis III
1. trehalose phosphatase
   α,α-trehalose 6-phosphate + H2O => α,α-trehalose + phosphate  (cytosol)
   Genes: EC042_2061

L-tryptophan degradation XIII (Stickland reaction)
1. aspartate aminotransferase
   L-tryptophan + 2-oxoglutarate <=> (indol-3-yl)pyruvate + L-glutamate  (cytosol)
   Genes: (EC042_4422) or (EC042_1019)

indole-3-acetate biosynthesis VI (bacteria)
1. aspartate aminotransferase
   L-tryptophan + 2-oxoglutarate <=> (indol-3-yl)pyruvate + L-glutamate  (cytosol)
   Genes: (EC042_4422) or (EC042_1019)

L-tryptophan degradation IV (via indole-3-lactate)
1. aspartate aminotransferase
   L-tryptophan + 2-oxoglutarate <=> (indol-3-yl)pyruvate + L-glutamate  (cytosol)
   Genes: (EC042_4422) or (EC042_1019)

L-tryptophan degradation VIII (to tryptophol)
1. aspartate aminotransferase
   L-tryptophan + 2-oxoglutarate <=> (indol-3-yl)pyruvate + L-glutamate  (cytosol)
   Genes: (EC042_4422) or (EC042_1019)

indole-3-acetate biosynthesis II
1. aspartate aminotransferase
   L-tryptophan + 2-oxoglutarate <=> (indol-3-yl)pyruvate + L-glutamate  (cytosol)
   Genes: (EC042_4422) or (EC042_1019)

L-tyrosine degradation V (Stickland reaction)
1. aspartate aminotransferase
   L-tyrosine + 2-oxoglutarate <=> 3-(4-hydroxyphenyl)pyruvate + L-glutamate  (cytosol)
   Genes: (EC042_4422) or (EC042_1019)

L-tyrosine degradation III
1. aspartate aminotransferase
   L-tyrosine + 2-oxoglutarate <=> 3-(4-hydroxyphenyl)pyruvate + L-glutamate  (cytosol)
   Genes: (EC042_4422) or (EC042_1019)

rosmarinic acid biosynthesis I
1. aspartate aminotransferase
   L-tyrosine + 2-oxoglutarate <=> 3-(4-hydroxyphenyl)pyruvate + L-glutamate  (cytosol)
   Genes: (EC042_4422) or (EC042_1019)

(S)-reticuline biosynthesis I
1. aspartate aminotransferase
   L-tyrosine + 2-oxoglutarate <=> 3-(4-hydroxyphenyl)pyruvate + L-glutamate  (cytosol)
   Genes: (EC042_4422) or (EC042_1019)

L-tyrosine degradation I
1. aspartate aminotransferase
   L-tyrosine + 2-oxoglutarate <=> 3-(4-hydroxyphenyl)pyruvate + L-glutamate  (cytosol)
   Genes: (EC042_4422) or (EC042_1019)

4-hydroxyphenylpyruvate biosynthesis
1. aspartate aminotransferase
   L-tyrosine + 2-oxoglutarate <=> 3-(4-hydroxyphenyl)pyruvate + L-glutamate  (cytosol)
   Genes: (EC042_4422) or (EC042_1019)

L-tyrosine degradation IV (to 4-methylphenol)
1. aspartate aminotransferase
   L-tyrosine + 2-oxoglutarate <=> 3-(4-hydroxyphenyl)pyruvate + L-glutamate  (cytosol)
   Genes: (EC042_4422) or (EC042_1019)

L-tyrosine degradation II
1. aspartate aminotransferase
   L-tyrosine + 2-oxoglutarate <=> 3-(4-hydroxyphenyl)pyruvate + L-glutamate  (cytosol)
   Genes: (EC042_4422) or (EC042_1019)

atromentin biosynthesis
1. aspartate aminotransferase
   L-tyrosine + 2-oxoglutarate <=> 3-(4-hydroxyphenyl)pyruvate + L-glutamate  (cytosol)
   Genes: (EC042_4422) or (EC042_1019)

4-hydroxybenzoate biosynthesis I (eukaryotes)
1. aspartate aminotransferase
   L-tyrosine + 2-oxoglutarate <=> 3-(4-hydroxyphenyl)pyruvate + L-glutamate  (cytosol)
   Genes: (EC042_4422) or (EC042_1019)

UDP-N-acetyl-alpha-D-mannosaminouronate biosynthesis
1. UDP-N-acetyl-D-glucosamine 2-epimerase
   UDP-N-acetyl-α-D-glucosamine <=> UDP-N-acetyl-α-D-mannosamine  (cytosol)
   Genes: EC042_4163
2. UDP-N-acetyl-D-mannosamine dehydrogenase
   UDP-N-acetyl-α-D-mannosamine + 2 NAD+ + H2O => UDP-N-acetyl-α-D-mannosaminuronate + 2 NADH + 3 H+  (cytosol)
   Genes: EC042_4164

colanic acid building blocks biosynthesis
1. UDP-glucose 4-epimerase
   UDP-α-D-glucose <=> UDP-α-D-galactose  (cytosol)
   Genes: EC042_0779

superpathway of UDP-glucose-derived O-antigen building blocks biosynthesis
1. UDP-glucose 4-epimerase
   UDP-α-D-glucose <=> UDP-α-D-galactose  (cytosol)
   Genes: EC042_0779

UDP-alpha-D-galactose biosynthesis
1. UDP-glucose 4-epimerase
   UDP-α-D-glucose <=> UDP-α-D-galactose  (cytosol)
   Genes: EC042_0779

mycolyl-arabinogalactan-peptidoglycan complex biosynthesis
1. UDP-glucose 4-epimerase
   UDP-α-D-glucose <=> UDP-α-D-galactose  (cytosol)
   Genes: EC042_0779

UDP-alpha-D-glucuronate biosynthesis (from UDP-glucose)
1. UDP-glucose 6-dehydrogenase
   UDP-α-D-glucose + 2 NAD+ + H2O => UDP-α-D-glucuronate + 2 NADH + 3 H+  (cytosol)
   Genes: EC042_2271

teichuronic acid biosynthesis (B. subtilis 168)
1. UDP-glucose 6-dehydrogenase
   UDP-α-D-glucose + 2 NAD+ + H2O => UDP-α-D-glucuronate + 2 NADH + 3 H+  (cytosol)
   Genes: EC042_2271

pyrimidine nucleobases salvage I
1. uracil phosphoribosyltransferase
   5-phospho-α-D-ribose 1-diphosphate + uracil => diphosphate + UMP  (cytosol)
   Genes: EC042_2699

allantoin degradation to glyoxylate II
1. ureidoglycolate hydrolase
   2 H+ + H2O + (S)-ureidoglycolate => 2 ammonium + CO2 + glyoxylate  (cytosol)
   Genes: EC042_0549

allantoin degradation to glyoxylate I
1. ureidoglycolate hydrolase
   (S)-ureidoglycolate => urea + glyoxylate  (cytosol)
   Genes: EC042_0549

allantoin degradation to glyoxylate III
1. ureidoglycolate hydrolase
   (S)-ureidoglycolate => urea + glyoxylate  (cytosol)
   Genes: EC042_0549

xanthine and xanthosine salvage
1. purine nucleoside phosphorylase
   xanthosine + phosphate => xanthine + α-D-ribose-1-phosphate  (cytosol)
   Genes: EC042_4881
2. xanthine phosphoribosyltransferase
   xanthine + 5-phospho-α-D-ribose 1-diphosphate => XMP + diphosphate  (cytosol)
   Genes: EC042_0299

D-xylose degradation I
1. D-xylose isomerase
   D-xylose <=> D-xylulose  (cytosol)
   Genes: EC042_3871
2. xylulose kinase
   ATP + D-xylulose => H+ + D-xylulose 5-phosphate + ADP  (cytosol)
   Genes: EC042_3870

xylitol degradation
1. xylulose kinase
   ATP + D-xylulose => H+ + D-xylulose 5-phosphate + ADP  (cytosol)
   Genes: EC042_3870

D-arabitol degradation
1. xylulose kinase
   ATP + D-xylulose => H+ + D-xylulose 5-phosphate + ADP  (cytosol)
   Genes: EC042_3870